Pathway: Nucleotide metabolism - Haloquadratum walsbyi C23
KEGG pathway hwc01232
Organism: Haloquadratum walsbyi C23 (Prokaryotes > Archaea > Methanobacteriota > Haloquadratum)
Genes are placed on KEGG's reference pathway by orthology. The organism may not use every step.
Class: Pathway map

## Pyrimidine ribonucleotide biosynthesis, UMP => UDP/UTP,CDP/CTP (module M00052, complete in this genome)
1. UMP <=> UDP. ATP + UMP <=> ADP + UDP (R00158, EC 2.7.4.22). Catalysed by uridylate kinase: pyrH (Hqrw_1128).
2. UDP <=> UTP. ATP + UDP <=> ADP + UTP (R00156, EC 2.7.4.6). Catalysed by nucleoside-diphosphate kinase: ndk (Hqrw_3279).
3. UTP => CTP. ATP + UTP + Ammonia <=> ADP + Orthophosphate + CTP (R00571, EC 6.3.4.2). Catalysed by CTP synthase: pyrG (Hqrw_3757). Alternatively: ATP + UTP + L-Glutamine + H2O <=> ADP + Orthophosphate + CTP + L-Glutamate (R00573, EC 6.3.4.2). Catalysed by CTP synthase: pyrG.
4. CTP <=> CDP. ATP + CDP <=> ADP + CTP (R00570, EC 2.7.4.6). Catalysed by nucleoside-diphosphate kinase: ndk.

## Adenine ribonucleotide biosynthesis, IMP => ADP,ATP (module M00049, complete in this genome)
1. IMP => N6-(1,2-Dicarboxyethyl)-AMP. GTP + IMP + L-Aspartate <=> GDP + Orthophosphate + N6-(1,2-Dicarboxyethyl)-AMP (R01135, EC 6.3.4.4). Catalysed by adenylosuccinate synthase: purA (Hqrw_1775).
2. N6-(1,2-Dicarboxyethyl)-AMP => AMP. N6-(1,2-Dicarboxyethyl)-AMP <=> Fumarate + AMP (R01083, EC 4.3.2.2). Catalysed by adenylosuccinate lyase: purB (Hqrw_1777).
3. AMP <=> ADP. ATP + AMP <=> 2 ADP (R00127, EC 2.7.4.3). Catalysed by adenylate kinase: adkA (Hqrw_1531), adk1 (Hqrw_3124); adenylate kinase: adk2 (Hqrw_3887).
4. ADP <=> ATP. ATP + NDP <=> ADP + Nucleoside triphosphate (R00331, EC 2.7.4.6). Catalysed by nucleoside-diphosphate kinase: ndk.

## Deoxyribonucleotide biosynthesis, ADP/GDP/CDP/UDP => dATP/dGTP/dCTP/dUTP (module M00053, partly present)
1. ADP => dADP. dADP + Thioredoxin disulfide + H2O <=> Thioredoxin + ADP (R02017, EC 1.17.4.1). Catalysed by ribonucleoside-diphosphate reductase alpha chain: nrdJ (Hqrw_3252).
2. dADP <=> dATP. ATP + dADP <=> ADP + dATP (R01137, EC 2.7.4.6). Catalysed by nucleoside-diphosphate kinase: ndk.
3. New starting compound: GDP => dGDP. dGDP + Thioredoxin disulfide + H2O <=> GDP + Thioredoxin (R02019, EC 1.17.4.1). Catalysed by ribonucleoside-diphosphate reductase alpha chain: nrdJ.
4. dGDP <=> dGTP. ATP + dGDP <=> ADP + dGTP (R01857, EC 2.7.4.6). Catalysed by nucleoside-diphosphate kinase: ndk.
5. New starting compound: CDP => dCDP. dCDP + Thioredoxin disulfide + H2O <=> Thioredoxin + CDP (R02024, EC 1.17.4.1). Catalysed by ribonucleoside-diphosphate reductase alpha chain: nrdJ.
6. dCDP <=> dCTP. ATP + dCDP <=> ADP + dCTP (R02326, EC 2.7.4.6). Catalysed by nucleoside-diphosphate kinase: ndk.
7. New starting compound: UDP <=> dUDP. dUDP + Thioredoxin disulfide + H2O <=> Thioredoxin + UDP (R02018, EC 1.17.4.1). Catalysed by ribonucleoside-diphosphate reductase alpha chain: nrdJ.
8. dUDP <=> dUTP. ATP + dUDP <=> ADP + dUTP (R02331, EC 2.7.4.6). Catalysed by nucleoside-diphosphate kinase: ndk.

## Pyrimidine deoxyribonucleotide biosynthesis, UDP => dTTP (module M00938, partly present)
1. UDP <=> dUDP. Reaction R02018 (nrdJ), as in step 7 of module M00053.
2. dUDP <=> dUTP. Reaction R02331 (ndk), as in step 8 of module M00053.
3. dUTP => dUMP. dUTP + H2O <=> dUMP + Diphosphate (R02100, EC 3.6.1.23). Catalysed by dUTP diphosphatase: dut (Hqrw_3650).
4. dUMP => dTMP. dUMP + 5,10-Methylenetetrahydrofolate <=> Dihydrofolate + dTMP (R02101, EC 2.1.1.45). Catalysed by thymidylate synthase: hts (Hqrw_2752).
5. dTMP => dTDP. ATP + dTMP <=> ADP + dTDP (R02094, EC 2.7.4.9). Catalysed by dTMP kinase: tmk (Hqrw_3687).
6. dTDP <=> dTTP. ATP + dTDP <=> ADP + dTTP (R02093, EC 2.7.4.6). Catalysed by nucleoside-diphosphate kinase: ndk.

## Guanine ribonucleotide biosynthesis, IMP => GDP,GTP (module M00050, partly present)
1. IMP => Xanthosine 5'-phosphate. IMP + NAD+ + H2O <=> Xanthosine 5'-phosphate + NADH + H+ (R01130, EC 1.1.1.205). Catalysed by IMP dehydrogenase: guaB (Hqrw_2644).
2. Xanthosine 5'-phosphate => GMP. ATP + Xanthosine 5'-phosphate + Ammonia <=> AMP + Diphosphate + GMP (R01230, EC 6.3.5.2). Catalysed by GMP synthase (glutamine-hydrolysing): guaAa1 (Hqrw_1322), Hqrw_3361, guaAb (Hqrw_3756), guaAa2 (Hqrw_4081). Alternatively: ATP + Xanthosine 5'-phosphate + L-Glutamine + H2O <=> AMP + Diphosphate + GMP + L-Glutamate (R01231, EC 6.3.5.2). Catalysed by GMP synthase (glutamine-hydrolysing): guaAa1, Hqrw_3361, guaAb, guaAa2.
3. GMP <=> GDP. Reaction R00332. No gene is listed for this step.
4. GDP <=> GTP. ATP + GDP <=> ADP + GTP (R00330, EC 2.7.4.6). Catalysed by nucleoside-diphosphate kinase: ndk.

## Further reactions
- IMP => Inosine. IMP + H2O <=> Inosine + Orthophosphate (R01126, EC 3.1.3.5). Catalysed by 5'-nucleotidase: Hqrw_2514; 5'/3'-nucleotidase: surE1 (Hqrw_3874), surE2 (Hqrw_4088).
- AMP => Adenosine. AMP + H2O <=> Adenosine + Orthophosphate (R00183, EC 3.1.3.5). Catalysed by 5'-nucleotidase: Hqrw_2514; 5'/3'-nucleotidase: surE1, surE2.
- GMP => Guanosine. GMP + H2O <=> Guanosine + Orthophosphate (R01227, EC 3.1.3.5). Catalysed by 5'-nucleotidase: Hqrw_2514; 5'/3'-nucleotidase: surE1, surE2.
- Guanosine <=> Guanine. Guanosine + Orthophosphate <=> Guanine + alpha-D-Ribose 1-phosphate (R02147, EC 2.4.2.15). Catalysed by guanosine phosphorylase: udp3 (Hqrw_3763).
- Adenine <=> AMP. AMP + Diphosphate <=> Adenine + 5-Phospho-alpha-D-ribose 1-diphosphate (R00190, EC 2.4.2.7). Catalysed by adenine phosphoribosyltransferase: apt1 (Hqrw_1789), apt2 (Hqrw_2231), apt3 (Hqrw_3791).
- dGMP => Deoxyguanosine. dGMP + H2O <=> Deoxyguanosine + Orthophosphate (R01968, EC 3.1.3.5). Catalysed by 5'-nucleotidase: Hqrw_2514; 5'/3'-nucleotidase: surE1, surE2.
- Uracil => UMP. UMP + Diphosphate <=> Uracil + 5-Phospho-alpha-D-ribose 1-diphosphate (R00966, EC 2.4.2.9). Catalysed by uracil phosphoribosyltransferase: upp (Hqrw_1034).
- UMP => Uridine. UMP + H2O <=> Uridine + Orthophosphate (R00963, EC 3.1.3.5). Catalysed by 5'-nucleotidase: Hqrw_2514; 5'/3'-nucleotidase: surE1, surE2.
- Uridine <=> Uracil. Uridine + Orthophosphate <=> Uracil + alpha-D-Ribose 1-phosphate (R01876, EC 2.4.2.3). Catalysed by uridine phosphorylase: udp2 (Hqrw_2975).
- CMP => Cytidine. CMP + H2O <=> Cytidine + Orthophosphate (R00511, EC 3.1.3.5). Catalysed by 5'-nucleotidase: Hqrw_2514; 5'/3'-nucleotidase: surE1, surE2.
- CMP <=> CDP. ATP + CMP <=> ADP + CDP (R00512, EC 2.7.4.25). Catalysed by CMP/dCMP kinase: cmk1 (Hqrw_3092), cmk2 (Hqrw_3121).
- Cytidine => Uridine. Cytidine + H2O <=> Uridine + Ammonia (R01878, EC 3.5.4.5). Catalysed by cytidine deaminase: cdd (Hqrw_2974).
- dUMP => dUDP. ATP + dUMP <=> ADP + dUDP (R02098, EC 2.7.4.9). Catalysed by dTMP kinase: tmk.
- dUMP => Deoxyuridine. dUMP + H2O <=> Deoxyuridine + Orthophosphate (R02102, EC 3.1.3.5). Catalysed by 5'-nucleotidase: Hqrw_2514; 5'/3'-nucleotidase: surE1, surE2.
- Deoxyuridine => dUMP. ATP + Deoxyuridine <=> ADP + dUMP (R02099, EC 2.7.1.21). Catalysed by thymidine kinase: tdk (Hqrw_1931).
- dCMP => Deoxycytidine. dCMP + H2O <=> Deoxycytidine + Orthophosphate (R01664, EC 3.1.3.5). Catalysed by 5'-nucleotidase: Hqrw_2514; 5'/3'-nucleotidase: surE1, surE2.
- dCMP <=> dCDP. ATP + dCMP <=> ADP + dCDP (R01665, EC 2.7.4.25). Catalysed by CMP/dCMP kinase: cmk1, cmk2.
- Deoxycytidine => Deoxyuridine. Deoxycytidine + H2O <=> Deoxyuridine + Ammonia (R02485, EC 3.5.4.5). Catalysed by cytidine deaminase: cdd.
- dCTP => dUTP. dCTP + H2O <=> dUTP + Ammonia (R02325, EC 3.5.4.13). Catalysed by dCTP deaminase: dcd (Hqrw_1308).
- dTMP => Thymidine. dTMP + H2O <=> Thymidine + Orthophosphate (R01569, EC 3.1.3.5). Catalysed by 5'-nucleotidase: Hqrw_2514; 5'/3'-nucleotidase: surE1, surE2.
- Thymidine => dTMP. ATP + Thymidine <=> ADP + dTMP (R01567, EC 2.7.1.21). Catalysed by thymidine kinase: tdk.
- Xanthosine 5'-phosphate => Xanthosine. Xanthosine 5'-phosphate + H2O <=> Xanthosine + Orthophosphate (R02719, EC 3.1.3.5). Catalysed by 5'-nucleotidase: Hqrw_2514; 5'/3'-nucleotidase: surE1, surE2.
- XTP => Xanthosine 5'-phosphate. XTP + H2O <=> Xanthosine 5'-phosphate + Diphosphate (R02720, EC 3.6.1.66). Catalysed by XTP/dITP diphosphohydrolase: ham1 (Hqrw_1405).
- dIDP <=> dITP. ATP + dIDP <=> ADP + dITP (R03530, EC 2.7.4.6). Catalysed by nucleoside-diphosphate kinase: ndk.
- dITP => 2'-Deoxyinosine 5'-phosphate. dITP + H2O <=> 2'-Deoxyinosine 5'-phosphate + Diphosphate (R03531, EC 3.6.1.66). Catalysed by XTP/dITP diphosphohydrolase: ham1.
- 2'-Deoxyinosine 5'-phosphate => Deoxyinosine. 2'-Deoxyinosine 5'-phosphate + H2O <=> Deoxyinosine + Orthophosphate (R12958, EC 3.1.3.5). Catalysed by 5'-nucleotidase: Hqrw_2514; 5'/3'-nucleotidase: surE1, surE2.
- IDP <=> ITP. ATP + IDP <=> ADP + ITP (R00722, EC 2.7.4.6). Catalysed by nucleoside-diphosphate kinase: ndk.
- dAMP <=> dADP. ATP + dAMP <=> ADP + dADP (R01547, EC 2.7.4.3). Catalysed by adenylate kinase: adkA, adk1; adenylate kinase: adk2.
- dAMP => Deoxyadenosine. dAMP + H2O <=> Deoxyadenosine + Orthophosphate (R02088, EC 3.1.3.5). Catalysed by 5'-nucleotidase: Hqrw_2514; 5'/3'-nucleotidase: surE1, surE2.

## Modules complete in this genome
- Adenine ribonucleotide biosynthesis, IMP => ADP,ATP (M00049)
- Pyrimidine ribonucleotide biosynthesis, UMP => UDP/UTP,CDP/CTP (M00052)
